Glycerophospholipid metabolism in an organism or community that the file does not name
Subsystem of SRR9220463.asm1 (Gibbons-Lab/2021_microbiome_course_data), a genome-scale metabolic model of an organism or community that the file does not name. It holds 161 reactions and 29 genes.
The model file names no subsystems; reactions are grouped by the subsystem or pathway that their identifiers have in BiGG, VMH, KEGG or MetaCyc, so a group may be only a fragment of its pathway.

- 2-Acyl-sn-glycero-3-phosphoglycerol (n-C16:1) + Cis-hexadec-9-enoyl-[acyl-carrier protein] (n-C16:1) -> Acyl carrier protein + Phosphatidylglycerol (dihexadec-9-enoyl, n-C16:1) in the cytosol. 2 acyl acyl carrier protein glycerophospho glycerol acyltransferase  n C160, encoded by k141_254_165.
- 2-Acyl-sn-glycero-3-phosphoethanolamine (n-C16:1) + Cis-hexadec-9-enoyl-[acyl-carrier protein] (n-C16:1) -> Acyl carrier protein + Phosphatidylethanolamine (dihexadec-9enoyl, n-C16:1) in the cytosol. 2 acyl acyl carrier protein glycerophospho glycerol acyltransferase  n C160, encoded by k141_254_165.
- 2-Acyl-sn-glycero-3-phosphoethanolamine (n-C14:0) + ATP + Tetradecanoate (n-C14:0) -> AMP + Phosphatidylethanolamine (ditetradecanoyl, n-C14:0) + Diphosphate in the cytosol. 2-acyl-glycerophospho-ethanolamine acyltransferase (n-C14:0), encoded by k141_254_164.
- 2-Acyl-sn-glycero-3-phosphoethanolamine (n-C16:0) + ATP + Hexadecanoate (n-C16:0) -> AMP + Phosphatidylethanolamine (dihexadecanoyl, n-C16:0) + Diphosphate in the cytosol. 2-acyl-glycerophospho-ethanolamine acyltransferase (n-C16:0) (EC 2.3.1.40), encoded by k141_254_164.
- 2-Acyl-sn-glycero-3-phosphoethanolamine (n-C18:0) + ATP + Octadecanoate (n-C18:0) -> AMP + Phosphatidylethanolamine (dioctadecanoyl, n-C18:0) + Diphosphate in the cytosol. 2-acyl-glycerophospho-ethanolamine acyltransferase (n-C18:0) (EC 2.3.1.40), encoded by k141_254_164.
- 2-Acyl-sn-glycero-3-phosphoethanolamine (n-C18:1) + ATP + Octadecenoate (n-C18:1) -> AMP + Phosphatidylethanolamine (dioctadec-11-enoyl, n-C18:1) + Diphosphate in the cytosol. 2-acyl-glycerophospho-ethanolamine acyltransferase (n-C18:1), encoded by k141_254_164.
- 2-Acyl-sn-glycero-3-phosphoglycerol (n-C14:0) + ATP + Tetradecanoate (n-C14:0) -> AMP + Phosphatidylglycerol (ditetradecanoyl, n-C14:0) + Diphosphate in the cytosol. 2-acyl-glycerophospho-glycerol acyltransferase (n-C14:0), encoded by k141_254_164.
- 2-Acyl-sn-glycero-3-phosphoglycerol (n-C16:0) + ATP + Hexadecanoate (n-C16:0) -> AMP + Phosphatidylglycerol (dihexadecanoyl, n-C16:0) + Diphosphate in the cytosol. 2-acyl-glycerophospho-glycerol acyltransferase (n-C16:0), encoded by k141_254_164.
- 2-Acyl-sn-glycero-3-phosphoglycerol (n-C18:0) + ATP + Octadecanoate (n-C18:0) -> AMP + Phosphatidylglycerol (dioctadecanoyl, n-C18:0) + Diphosphate in the cytosol. 2-acyl-glycerophospho-glycerol acyltransferase (n-C18:0), encoded by k141_254_164.
- 2-Acyl-sn-glycero-3-phosphoglycerol (n-C18:1) + ATP + Octadecenoate (n-C18:1) -> AMP + Phosphatidylglycerol (dioctadec-11-enoyl, n-C18:1) + Diphosphate in the cytosol. 2-acyl-glycerophospho-glycerol acyltransferase (n-C18:1), encoded by k141_254_164.
- Dodecanoyl-ACP (n-C12:0ACP) + H+ + Phosphate -> Acyl carrier protein + Dodecanoly-phosphate (n-C12:0) in the cytosol. Acyl-(acyl carrier protein):phosphate acyltransferase (C12:0), encoded by k141_187_6 or (k141_187_2 and k141_187_6).
- Dodecanoly-phosphate (n-C12:0) + Glycerol 3-phosphate -> 1-dodecanoyl-sn-glycerol 3-phosphate + H+ + Phosphate in the cytosol. Acyl-phosphate:glycerol-3-phosphate acyltransferase (C12:0), encoded by k141_148_49.
- 1-dodecanoyl-sn-glycerol 3-phosphate + Dodecanoyl-ACP (n-C12:0ACP) -> Acyl carrier protein + 1,2-didodecanoyl-sn-glycerol 3-phosphate in the cytosol. 1-tetradecanoyl-sn-glycerol 3-phosphate O-acyltransferase (n-C12:0) (EC 2.3.1.51), encoded by k141_148_12.
- CTP + H+ + 1,2-didodecanoyl-sn-glycerol 3-phosphate -> CDP-1,2-didodecanoylglycerol + Diphosphate in the cytosol. CDP-diacylglycerol synthetase (n-C12:0) (EC 2.7.7.41), encoded by k141_159_337 or k141_42_97.
- CDP-1,2-didodecanoylglycerol + H2O -> CMP + 2 H+ + 1,2-didodecanoyl-sn-glycerol 3-phosphate in the cytosol. CDP-Diacylglycerol pyrophostatase (n-C12:0) (EC 3.6.1.26), encoded by k141_130_85.
- H2O + 1,2-didodecanoyl-sn-glycerol 3-phosphate -> 1,2-Diacyl-sn-glycerol (didodecanoyl, n-C12:0) + Phosphate in the cytosol. Phosphatidate phosphatase (n-C12:0), encoded by k141_42_26.
- 1,2-Diacyl-sn-glycerol (didodecanoyl, n-C12:0) + ATP -> ADP + H+ + 1,2-didodecanoyl-sn-glycerol 3-phosphate in the cytosol. Diacylglycerol kinase (n-C12:0), encoded by k141_215_37.
- CDP-1,2-didodecanoylglycerol + Glycerol 3-phosphate -> CMP + H+ + Phosphatidylglycerophosphate (didodecanoyl, n-C12:0) in the cytosol. Phosphatidylglycerol synthase (n-C12:0) (EC 2.7.8.5), encoded by k141_258_295.
- H2O + Phosphatidylglycerophosphate (didodecanoyl, n-C12:0) -> Phosphatidylglycerol (didodecanoyl, n-C12:0) + Phosphate in the cytosol. Phosphatidylglycerol phosphate phosphatase (n-C14:0) (EC 3.1.3.27), encoded by k141_32_95 or k141_42_26.
- CDP-1,2-didodecanoylglycerol + L-Serine -> CMP + H+ + Phosphatidylserine (didodecanoyl, n-C12:0) in the cytosol. Phosphatidylserine syntase (n-C12:0) (EC 2.7.8.8), encoded by k141_24_3.
- H+ + Phosphatidylserine (didodecanoyl, n-C12:0) -> CO2 + Phosphatidylethanolamine (didodecanoyl, n-C12:0) in the cytosol. Phosphatidylserine decarboxylase (n-C12:0) (EC 4.1.1.65), encoded by k141_215_151.
- Dodecanoly-phosphate (n-C12:0) + H2O -> Dodecanoate (n-C12:0) + 2 H+ + Phosphate in the cytosol. Acylphosphatase (C12:0), encoded by k141_141_99.
- 2-Acyl-sn-glycero-3-phosphoethanolamine (n-C12:0) + ATP + Dodecanoate (n-C12:0) -> AMP + Phosphatidylethanolamine (didodecanoyl, n-C12:0) + Diphosphate in the cytosol. 2-acyl-glycerophospho-ethanolamine acyltransferase (n-C12:0), encoded by k141_254_164.
- 2-Acyl-sn-glycero-3-phosphoglycerol (n-C12:0) + ATP + Dodecanoate (n-C12:0) -> AMP + Phosphatidylglycerol (didodecanoyl, n-C12:0) + Diphosphate in the cytosol. 2-acyl-glycerophospho-glycerol acyltransferase (n-C12:0), encoded by k141_254_164.
- H+ + Phosphate + Cis-tetradec-7-enoyl-[acyl-carrier protein] (n-C14:1) -> Acyl carrier protein + Tetradecanoyl-phosphate (n-C14:1) in the cytosol. Acyl-(acyl carrier protein):phosphate acyltransferase (C14:1), encoded by k141_187_6 or (k141_187_2 and k141_187_6).
- Glycerol 3-phosphate + Tetradecanoyl-phosphate (n-C14:1) -> 1-tetradec-7-enoyl-sn-glycerol 3-phosphate + H+ + Phosphate in the cytosol. Acyl-phosphate:glycerol-3-phosphate acyltransferase (C14:1), encoded by k141_148_49.
- 1-tetradec-7-enoyl-sn-glycerol 3-phosphate + Cis-tetradec-7-enoyl-[acyl-carrier protein] (n-C14:1) -> Acyl carrier protein + 1,2-ditetradec-7-enoyl-sn-glycerol 3-phosphate in the cytosol. 1-tetradec-7-enoyl-sn-glycerol 3-phosphate O-acyltransferase (n-C14:1) (EC 2.3.1.51), encoded by k141_148_12.
- CTP + H+ + 1,2-ditetradec-7-enoyl-sn-glycerol 3-phosphate -> CDP-1,2-ditetradec-7-enoylglycerol + Diphosphate in the cytosol. CDP-diacylglycerol synthetase (n-C14:1) (EC 2.7.7.41), encoded by k141_159_337 or k141_42_97.
- CDP-1,2-ditetradec-7-enoylglycerol + H2O -> CMP + 2 H+ + 1,2-ditetradec-7-enoyl-sn-glycerol 3-phosphate in the cytosol. CDP-Diacylglycerol pyrophostatase (n-C14:1) (EC 3.6.1.26), encoded by k141_130_85.
- H2O + 1,2-ditetradec-7-enoyl-sn-glycerol 3-phosphate -> 1,2-Diacyl-sn-glycerol (ditetradec-7-enoyl, n-C14:1) + Phosphate in the cytosol. Phosphatidate phosphatase (n-C14:1), encoded by k141_42_26.
- 1,2-Diacyl-sn-glycerol (ditetradec-7-enoyl, n-C14:1) + ATP -> ADP + H+ + 1,2-ditetradec-7-enoyl-sn-glycerol 3-phosphate in the cytosol. Diacylglycerol kinase (n-C14:1), encoded by k141_215_37.
- CDP-1,2-ditetradec-7-enoylglycerol + Glycerol 3-phosphate -> CMP + H+ + Phosphatidylglycerophosphate (ditetradec-7-enoyl, n-C14:1) in the cytosol. Phosphatidylglycerol synthase (n-C14:1), encoded by k141_258_295.
- H2O + Phosphatidylglycerophosphate (ditetradec-7-enoyl, n-C14:1) -> Phosphatidylglycerol (ditetradec-7-enoyl, n-C14:1) + Phosphate in the cytosol. Phosphatidylglycerol phosphate phosphatase (n-C14:1), encoded by k141_32_95 or k141_42_26.
- CDP-1,2-ditetradec-7-enoylglycerol + L-Serine -> CMP + H+ + Phosphatidylserine (ditetradec-7-enoyl, n-C14:1) in the cytosol. Phosphatidylserine syntase (n-C14:1), encoded by k141_24_3.
- H+ + Phosphatidylserine (ditetradec-7-enoyl, n-C14:1) -> CO2 + Phosphatidylethanolamine (ditetradec-7-enoyl, n-C14:1) in the cytosol. Phosphatidylserine decarboxylase (n-C14:1), encoded by k141_215_151.
- H2O + Tetradecanoyl-phosphate (n-C14:1) -> 2 H+ + Phosphate + Tetradecenoate (n-C14:1) in the cytosol. Acylphosphatase (C14:1), encoded by k141_141_99.
- 2-Acyl-sn-glycero-3-phosphoethanolamine (n-C14:1) + ATP + Tetradecenoate (n-C14:1) -> AMP + Phosphatidylethanolamine (ditetradec-7-enoyl, n-C14:1) + Diphosphate in the cytosol. 2-acyl-glycerophospho-ethanolamine acyltransferase (n-C14:1), encoded by k141_254_164.
- 2-Acyl-sn-glycero-3-phosphoglycerol (n-C14:1) + ATP + Tetradecenoate (n-C14:1) -> AMP + Phosphatidylglycerol (ditetradec-7-enoyl, n-C14:1) + Diphosphate in the cytosol. 2-acyl-glycerophospho-glycerol acyltransferase (n-C14:1), encoded by k141_254_164.
- H+ + Cis-hexadec-9-enoyl-[acyl-carrier protein] (n-C16:1) + Phosphate -> Acyl carrier protein + Hexadecanoyl-phosphate (n-C16:1) in the cytosol. Acyl-(acyl carrier protein):phosphate acyltransferase (C16:1), encoded by k141_187_6 or (k141_187_2 and k141_187_6).
- Glycerol 3-phosphate + Hexadecanoyl-phosphate (n-C16:1) -> 1-hexadec-9-enoyl-sn-glycerol 3-phosphate + H+ + Phosphate in the cytosol. Acyl-phosphate:glycerol-3-phosphate acyltransferase (C16:1), encoded by k141_148_49.
- 1-hexadec-9-enoyl-sn-glycerol 3-phosphate + Cis-hexadec-9-enoyl-[acyl-carrier protein] (n-C16:1) -> Acyl carrier protein + 1,2-dihexadec-9-enoyl-sn-glycerol 3-phosphate in the cytosol. 1-hexadec-7-enoyl-sn-glycerol 3-phosphate O-acyltransferase (n-C16:1) (EC 2.3.1.51), encoded by k141_148_12.
- CTP + H+ + 1,2-dihexadec-9-enoyl-sn-glycerol 3-phosphate -> CDP-1,2-dihexadec-9-enoylglycerol + Diphosphate in the cytosol. CDP-diacylglycerol synthetase (n-C16:1) (EC 2.7.7.41), encoded by k141_159_337 or k141_42_97.
- CDP-1,2-dihexadec-9-enoylglycerol + H2O -> CMP + 2 H+ + 1,2-dihexadec-9-enoyl-sn-glycerol 3-phosphate in the cytosol. CDP-Diacylglycerol pyrophostatase (n-C16:1) (EC 3.6.1.26), encoded by k141_130_85.
- H2O + 1,2-dihexadec-9-enoyl-sn-glycerol 3-phosphate -> 1,2-Diacyl-sn-glycerol (dihexadec-9-enoyl, n-C16:1) + Phosphate in the cytosol. Phosphatidate phosphatase (n-C16:1), encoded by k141_42_26.
- 1,2-Diacyl-sn-glycerol (dihexadec-9-enoyl, n-C16:1) + ATP -> ADP + H+ + 1,2-dihexadec-9-enoyl-sn-glycerol 3-phosphate in the cytosol. Diacylglycerol kinase (n-C16:1), encoded by k141_215_37.
- CDP-1,2-dihexadec-9-enoylglycerol + Glycerol 3-phosphate -> CMP + H+ + Phosphatidylglycerophosphate (dihexadec-9-enoyl, n-C16:1) in the cytosol. Phosphatidylglycerol synthase (n-C16:1) (EC 2.7.8.5), encoded by k141_258_295.
- H2O + Phosphatidylglycerophosphate (dihexadec-9-enoyl, n-C16:1) -> Phosphatidylglycerol (dihexadec-9-enoyl, n-C16:1) + Phosphate in the cytosol. Phosphatidylglycerol phosphate phosphatase (n-C16:1) (EC 3.1.3.27), encoded by k141_32_95 or k141_42_26.
- CDP-1,2-dihexadec-9-enoylglycerol + L-Serine -> CMP + H+ + Phosphatidylserine (dihexadec-9-enoyl, n-C16:1) in the cytosol. Phosphatidylserine syntase (n-C16:1) (EC 2.7.8.8), encoded by k141_24_3.
- H+ + Phosphatidylserine (dihexadec-9-enoyl, n-C16:1) -> CO2 + Phosphatidylethanolamine (dihexadec-9enoyl, n-C16:1) in the cytosol. Phosphatidylserine decarboxylase (n-C16:1) (EC 4.1.1.65), encoded by k141_215_151.
- H2O + Hexadecanoyl-phosphate (n-C16:1) -> 2 H+ + Hexadecenoate (n-C16:1) + Phosphate in the cytosol. Acylphosphatase (C16:1), encoded by k141_141_99.
- 2-Acyl-sn-glycero-3-phosphoethanolamine (n-C16:1) + ATP + Hexadecenoate (n-C16:1) -> AMP + Phosphatidylethanolamine (dihexadec-9enoyl, n-C16:1) + Diphosphate in the cytosol. 2-acyl-glycerophospho-ethanolamine acyltransferase (n-C16:1), encoded by k141_254_164.
- 2-Acyl-sn-glycero-3-phosphoglycerol (n-C16:1) + ATP + Hexadecenoate (n-C16:1) -> AMP + Phosphatidylglycerol (dihexadec-9-enoyl, n-C16:1) + Diphosphate in the cytosol. 2-acyl-glycerophospho-glycerol acyltransferase (n-C16:1), encoded by k141_254_164.
- Acetol cytosol + H+ + NADH -> (R)-Propane-1,2-diol + NAD+ in the cytosol. Aldose reductase (acetol), encoded by k141_130_116.
- Sn-Glycero-3-phosphocholine + H2O -> Choline + Glycerol 3-phosphate + H+ in the cytosol. Glycerophosphodiester phosphodiesterase (Glycerophosphocholine) (EC 3.1.4.2, 3.1.4.46), encoded by k141_240_10 or k141_75_105.
- Dodecanoyl-ACP (n-C12:0ACP) + Glycerol 3-phosphate -> 1-dodecanoyl-sn-glycerol 3-phosphate + Acyl carrier protein in the cytosol. Glycerol-3-phosphate acyltransferase (C12:0) (EC 2.3.1.15), encoded by k141_187_6 or k141_215_36 or (k141_187_2 and k141_215_36).
- Glycerol 3-phosphate + Cis-tetradec-7-enoyl-[acyl-carrier protein] (n-C14:1) -> 1-tetradec-7-enoyl-sn-glycerol 3-phosphate + Acyl carrier protein in the cytosol. Glycerol-3-phosphate acyltransferase (C14:1) (EC 2.3.1.15), encoded by k141_215_36 or (k141_187_2 and k141_215_36).
- Glycerol 3-phosphate + Cis-hexadec-9-enoyl-[acyl-carrier protein] (n-C16:1) -> 1-hexadec-9-enoyl-sn-glycerol 3-phosphate + Acyl carrier protein in the cytosol. Glycerol-3-phosphate acyltransferase (C16:1) (EC 2.3.1.15), encoded by k141_187_6 or k141_215_36 or (k141_187_2 and k141_215_36).
- Dihydroxyacetone phosphate + H+ + NADH <-> Glycerol 3-phosphate + NAD+ in the cytosol. Glycerol 3 phosphate dehydrogenase  NAD (EC 1.1.1.8, 1.1.1.94), encoded by k141_162_46.
- Glycerol 3-phosphate + Menaquinone 7 -> Dihydroxyacetone phosphate + Menaquinol 7 in the cytosol. Glycerol 3 phosphate dehydrogenase  menaquinone 7, encoded by k141_75_131.
- CDP-1,2-ditetradecanoylglycerol + Glycerol 3-phosphate -> CMP + H+ + Phosphatidylglycerophosphate (ditetradecanoyl, n-C14:0) in the cytosol. Phosphatidylglycerol synthase (n-C14:0), encoded by k141_258_295.
- H2O + Phosphatidylglycerophosphate (ditetradecanoyl, n-C14:0) -> Phosphatidylglycerol (ditetradecanoyl, n-C14:0) + Phosphate in the cytosol. Phosphatidylglycerol phosphate phosphatase (n-C14:0), encoded by k141_32_95 or k141_42_26.
- CDP-1,2-dihexadecanoylglycerol + Glycerol 3-phosphate -> CMP + H+ + Phosphatidylglycerophosphate (dihexadecanoyl, n-C16:0) in the cytosol. Phosphatidylglycerol synthase (n-C16:0) (EC 2.7.8.5), encoded by k141_258_295.
- H2O + Phosphatidylglycerophosphate (dihexadecanoyl, n-C16:0) -> Phosphatidylglycerol (dihexadecanoyl, n-C16:0) + Phosphate in the cytosol. Phosphatidylglycerol phosphate phosphatase (n-C16:0) (EC 3.1.3.27), encoded by k141_32_95 or k141_42_26.
- CDP-1,2-dioctadecanoylglycerol + Glycerol 3-phosphate -> CMP + H+ + Phosphatidylglycerophosphate (dioctadecanoyl, n-C18:0) in the cytosol. Phosphatidylglycerol synthase (n-C18:0) (EC 2.7.8.5), encoded by k141_258_295.
- H2O + Phosphatidylglycerophosphate (dioctadecanoyl, n-C18:0) -> Phosphatidylglycerol (dioctadecanoyl, n-C18:0) + Phosphate in the cytosol. Phosphatidylglycerol phosphate phosphatase (n-C18:0) (EC 3.1.3.27), encoded by k141_32_95 or k141_42_26.
- CDP-1,2-dioctadec-11-enoylglycerol + Glycerol 3-phosphate -> CMP + H+ + Phosphatidylglycerophosphate (dioctadec-11-enoyl, n-C18:1) in the cytosol. Phosphatidylglycerol synthase (n-C18:1) (EC 2.7.8.5), encoded by k141_258_295.
- H2O + Phosphatidylglycerophosphate (dioctadec-11-enoyl, n-C18:1) -> Phosphatidylglycerol (dioctadec-11-enoyl, n-C18:1) + Phosphate in the cytosol. Phosphatidylglycerol phosphate phosphatase (n-C18:1) (EC 3.1.3.27), encoded by k141_32_95 or k141_42_26.
- Sn-Glycero-3-phosphocholine + H2O -> Choline + Glycerol 3-phosphate + H+ in the periplasm. Glycerophosphodiester phosphodiesterase (Glycerophosphocholine) (EC 3.1.4.2, 3.1.4.46), encoded by k141_240_10.
- Glycerophosphoserine + H2O -> Glycerol 3-phosphate + H+ + L-Serine in the cytosol. Glycerophosphodiester phosphodiesterase (Glycerophosphoserine) (EC 3.1.4.46), encoded by k141_240_10 or k141_75_105.
- Glycerophosphoserine + H2O -> Glycerol 3-phosphate + H+ + L-Serine in the periplasm. Glycerophosphodiester phosphodiesterase (Glycerophosphoserine) (EC 3.1.4.46), encoded by k141_240_10.
- Sn-Glycero-3-phospho-1-inositol + H2O -> Glycerol 3-phosphate + H+ + Myo-Inositol in the cytosol. Glycerophosphodiester phosphodiesterase (Glycerophosphoinositol) (EC 3.1.4.44), encoded by k141_240_10 or k141_75_105.
- Sn-Glycero-3-phospho-1-inositol + H2O -> Glycerol 3-phosphate + H+ + Myo-Inositol in the periplasm. Glycerophosphodiester phosphodiesterase (Glycerophosphoinositol) (EC 3.1.4.44), encoded by k141_240_10.
- 2-dodecanoyl-sn-glycerol 3-phosphate + H2O -> Dodecanoate (n-C12:0) + Glycerol 3-phosphate + 2 H+ in the cytosol. Lysophospholipase L2 (2-acylglycerophosphotidate, n-C12:0) (EC 3.1.1.5), encoded by k141_94_24.
- 2-tetradec-7-enoyl-sn-glycerol 3-phosphate + H2O -> Glycerol 3-phosphate + 2 H+ + Tetradecenoate (n-C14:1) in the cytosol. Lysophospholipase L2 (2-acylglycerophosphotidate, n-C14:1) (EC 3.1.1.5), encoded by k141_94_24.
- 2-hexadec-9-enoyl-sn-glycerol 3-phosphate + H2O -> Glycerol 3-phosphate + 2 H+ + Hexadecenoate (n-C16:1) in the cytosol. Lysophospholipase L2 (2-acylglycerophosphotidate, n-C16:1), encoded by k141_94_24.
- 2-Acyl-sn-glycero-3-phosphoethanolamine (n-C12:0) + H2O -> Dodecanoate (n-C12:0) + Sn-Glycero-3-phosphoethanolamine + H+ in the cytosol. Lysophospholipase L2 (2-acylglycerophosphoethanolamine, n-C12:0), encoded by k141_94_24.
- Sn-Glycero-3-phosphoethanolamine + H2O -> Ethanolamine + Glycerol 3-phosphate + H+ in the cytosol. Glycerophosphodiester phosphodiesterase (Glycerophosphoethanolamine) (EC 3.1.4.2, 3.1.4.46), encoded by k141_240_10 or k141_75_105.
- 2-Acyl-sn-glycero-3-phosphoethanolamine (n-C14:1) + H2O -> Sn-Glycero-3-phosphoethanolamine + H+ + Tetradecenoate (n-C14:1) in the cytosol. Lysophospholipase L2 (2-acylglycerophosphoethanolamine, n-C14:1), encoded by k141_94_24.
- 2-Acyl-sn-glycero-3-phosphoethanolamine (n-C16:1) + H2O -> Sn-Glycero-3-phosphoethanolamine + H+ + Hexadecenoate (n-C16:1) in the cytosol. Lysophospholipase L2 (2-acylglycerophosphoethanolamine, n-C16:1), encoded by k141_94_24.
- 2-Acyl-sn-glycero-3-phosphoglycerol (n-C12:0) + H2O -> Dodecanoate (n-C12:0) + Glycerophosphoglycerol + H+ in the cytosol. Lysophospholipase L2 (2-acylglycerophosphoglycerol, n-C12:0), encoded by k141_94_24.
- Glycerophosphoglycerol + H2O -> Glycerol 3-phosphate + Glycerol + H+ in the cytosol. Glycerophosphodiester phosphodiesterase (Glycerophosphoglycerol) (EC 3.1.4.46), encoded by k141_240_10 or k141_75_105.
- 2-Acyl-sn-glycero-3-phosphoglycerol (n-C14:1) + H2O -> Glycerophosphoglycerol + H+ + Tetradecenoate (n-C14:1) in the cytosol. Lysophospholipase L2 (2-acylglycerophosphoglycerol, n-C14:1), encoded by k141_94_24.
- 2-Acyl-sn-glycero-3-phosphoglycerol (n-C16:1) + H2O -> Glycerophosphoglycerol + H+ + Hexadecenoate (n-C16:1) in the cytosol. Lysophospholipase L2 (2-acylglycerophosphoglycerol, n-C16:1), encoded by k141_94_24.
- H2O + Phosphatidylglycerophosphate (didodecanoyl, n-C12:0) -> Phosphatidylglycerol (didodecanoyl, n-C12:0) + Phosphate in the periplasm. Phosphatidylglycerol phosphate phosphatase (periplasm, n-C14:0) (EC 3.1.3.27), encoded by k141_32_95 or k141_42_26.
- 2 Phosphatidylglycerol (didodecanoyl, n-C12:0) <-> Cardiolipin (tetradodecanoyl, n-C12:0) + Glycerol in the periplasm. Cardiolipin synthase (periplasmic, n-C12:0), encoded by k141_141_39 or k141_23_10 or k141_61_17.
- Cardiolipin (tetradodecanoyl, n-C12:0) + H2O -> H+ + 1,2-didodecanoyl-sn-glycerol 3-phosphate + Phosphatidylglycerol (didodecanoyl, n-C12:0) in the periplasm. Cardiolipin hydrolase (periplasm, n-C12:0), no gene assigned.
- H2O + 1,2-didodecanoyl-sn-glycerol 3-phosphate -> 2-dodecanoyl-sn-glycerol 3-phosphate + Dodecanoate (n-C12:0) in the periplasm. Phospholipase A1 (phosphatidate, n-C12:0) (periplasm) (EC 3.1.1.32), encoded by k141_94_28.
- H2O + 1,2-didodecanoyl-sn-glycerol 3-phosphate -> 1-dodecanoyl-sn-glycerol 3-phosphate + Dodecanoate (n-C12:0) + H+ in the periplasm. Phospholipase A2 (phosphatidate, n-C12:0) (periplasm) (EC 3.1.1.4), encoded by k141_94_28.
- 1-dodecanoyl-sn-glycerol 3-phosphate + H2O -> Dodecanoate (n-C12:0) + Glycerol 3-phosphate + H+ in the periplasm. Lysophospholipase L1 (2-acylglycerophosphotidate, n-C12:0) (periplasm) (EC 3.1.1.5), encoded by k141_32_12.
- H2O + Phosphatidylglycerol (didodecanoyl, n-C12:0) -> 2-Acyl-sn-glycero-3-phosphoglycerol (n-C12:0) + Dodecanoate (n-C12:0) + H+ in the periplasm. Phospholipase A1 (phosphatidylglycerol, n-C12:0) (periplasm), encoded by k141_94_28.
- H2O + Phosphatidylglycerol (didodecanoyl, n-C12:0) -> 1-Acyl-sn-glycero-3-phosphoglycerol (n-C12:0) + Dodecanoate (n-C12:0) + H+ in the periplasm. Phospholipase A2 (phosphatidylglycerol, n-C12:0) (periplasm), encoded by k141_94_28.
- 1-Acyl-sn-glycero-3-phosphoglycerol (n-C12:0) + H2O -> Dodecanoate (n-C12:0) + Glycerophosphoglycerol + H+ in the periplasm. Lysophospholipase L1 (2-acylglycerophosphoglycerol, n-C12:0) (periplasm), encoded by k141_32_12.
- Glycerophosphoglycerol + H2O -> Glycerol 3-phosphate + Glycerol + H+ in the periplasm. Glycerophosphodiester phosphodiesterase (Glycerophosphoglycerol) (EC 3.1.4.46), encoded by k141_240_10.
- 2 Phosphatidylglycerol (ditetradecanoyl, n-C14:0) <-> Cardiolipin (tetratetradecanoyl, n-C14:0) + Glycerol in the periplasm. Cardiolipin synthase (periplasmic, n-C14:0), encoded by k141_141_39 or k141_23_10 or k141_61_17.
- Cardiolipin (tetratetradecanoyl, n-C14:0) + H2O -> H+ + 1,2-ditetradecanoyl-sn-glycerol 3-phosphate + Phosphatidylglycerol (ditetradecanoyl, n-C14:0) in the periplasm. Cardiolipin hydrolase (periplasm, n-C14:0), no gene assigned.
- H2O + 1,2-ditetradecanoyl-sn-glycerol 3-phosphate -> 1,2-Diacyl-sn-glycerol (ditetradecanoyl, n-C14:0) + Phosphate in the periplasm. Phosphatidate phosphatase (periplasmic, n-C14:0), encoded by k141_42_26.
- H2O + Phosphatidylglycerol (ditetradecanoyl, n-C14:0) -> 2-Acyl-sn-glycero-3-phosphoglycerol (n-C14:0) + H+ + Tetradecanoate (n-C14:0) in the periplasm. Phospholipase A1 (phosphatidylglycerol, n-C14:0) (periplasm), encoded by k141_94_28.
- 2 Phosphatidylglycerol (ditetradec-7-enoyl, n-C14:1) <-> Cardiolipin (tetratetradec-7-enoyl, n-C14:1) + Glycerol in the periplasm. Cardiolipin synthase (periplasmic, n-C14:1), encoded by k141_141_39 or k141_23_10 or k141_61_17.
- Cardiolipin (tetratetradec-7-enoyl, n-C14:1) + H2O -> H+ + 1,2-ditetradec-7-enoyl-sn-glycerol 3-phosphate + Phosphatidylglycerol (ditetradec-7-enoyl, n-C14:1) in the periplasm. Cardiolipin hydrolase (periplasm, n-C14:1), no gene assigned.
- H2O + 1,2-ditetradec-7-enoyl-sn-glycerol 3-phosphate -> 2-tetradec-7-enoyl-sn-glycerol 3-phosphate + Tetradecenoate (n-C14:1) in the periplasm. Phospholipase A1 (phosphatidate, n-C14:1) (periplasm) (EC 3.1.1.32), encoded by k141_94_28.
- H2O + 1,2-ditetradec-7-enoyl-sn-glycerol 3-phosphate -> 1-tetradec-7-enoyl-sn-glycerol 3-phosphate + H+ + Tetradecenoate (n-C14:1) in the periplasm. Phospholipase A2 (phosphatidate, n-C14:1) (periplasm) (EC 3.1.1.4), encoded by k141_94_28.
- 1-tetradec-7-enoyl-sn-glycerol 3-phosphate + H2O -> Glycerol 3-phosphate + H+ + Tetradecenoate (n-C14:1) in the periplasm. Lysophospholipase L1 (2-acylglycerophosphotidate, n-C14:1) (periplasm) (EC 3.1.1.5), encoded by k141_32_12.
- H2O + Phosphatidylglycerol (ditetradec-7-enoyl, n-C14:1) -> 2-Acyl-sn-glycero-3-phosphoglycerol (n-C14:1) + H+ + Tetradecenoate (n-C14:1) in the periplasm. Phospholipase A1 (phosphatidylglycerol, n-C14:1) (periplasm), encoded by k141_94_28.
- H2O + Phosphatidylglycerol (ditetradec-7-enoyl, n-C14:1) -> 1-Acyl-sn-glycero-3-phosphoglycerol (n-C14:1) + H+ + Tetradecenoate (n-C14:1) in the periplasm. Phospholipase A2 (phosphatidylglycerol, n-C14:1) (periplasm), encoded by k141_94_28.
- 1-Acyl-sn-glycero-3-phosphoglycerol (n-C14:1) + H2O -> Glycerophosphoglycerol + H+ + Tetradecenoate (n-C14:1) in the periplasm. Lysophospholipase L1 (2-acylglycerophosphoglycerol, n-C14:1) (periplasm), encoded by k141_32_12.
- 2 Phosphatidylglycerol (dihexadecanoyl, n-C16:0) <-> Cardiolipin (tetrahexadecanoyl, n-C16:0) + Glycerol in the periplasm. Cardiolipin synthase (periplasmic, n-C16:0), encoded by k141_141_39 or k141_23_10 or k141_61_17.
- Cardiolipin (tetrahexadecanoyl, n-C16:0) + H2O -> H+ + 1,2-dihexadecanoyl-sn-glycerol 3-phosphate + Phosphatidylglycerol (dihexadecanoyl, n-C16:0) in the periplasm. Cardiolipin hydrolase (periplasm, n-C16:0), no gene assigned.
- H2O + 1,2-dihexadecanoyl-sn-glycerol 3-phosphate -> 1,2-Diacyl-sn-glycerol (dihexadecanoyl, n-C16:0) + Phosphate in the periplasm. Phosphatidate phosphatase (periplasmic, n-C16:0) (EC 3.1.3.4), encoded by k141_42_26.
- H2O + Phosphatidylglycerol (dihexadecanoyl, n-C16:0) -> 2-Acyl-sn-glycero-3-phosphoglycerol (n-C16:0) + H+ + Hexadecanoate (n-C16:0) in the periplasm. Phospholipase A1 (phosphatidylglycerol, n-C16:0) (periplasm), encoded by k141_94_28.
- 2 Phosphatidylglycerol (dihexadec-9-enoyl, n-C16:1) <-> Cardiolipin (tetrahexadec-9-enoyl, n-C16:1) + Glycerol in the periplasm. Cardiolipin synthase (periplasmic, n-C16:1), encoded by k141_141_39 or k141_23_10 or k141_61_17.
- Cardiolipin (tetrahexadec-9-enoyl, n-C16:1) + H2O -> H+ + 1,2-dihexadec-9-enoyl-sn-glycerol 3-phosphate + Phosphatidylglycerol (dihexadec-9-enoyl, n-C16:1) in the periplasm. Cardiolipin hydrolase (periplasm, n-C16:1), no gene assigned.
- H2O + 1,2-dihexadec-9-enoyl-sn-glycerol 3-phosphate -> 2-hexadec-9-enoyl-sn-glycerol 3-phosphate + Hexadecenoate (n-C16:1) in the periplasm. Phospholipase A1 (phosphatidate, n-C16:1) (periplasm), encoded by k141_94_28.
- H2O + 1,2-dihexadec-9-enoyl-sn-glycerol 3-phosphate -> 1-hexadec-9-enoyl-sn-glycerol 3-phosphate + H+ + Hexadecenoate (n-C16:1) in the periplasm. Phospholipase A2 (phosphatidate, n-C16:1) (periplasm), encoded by k141_94_28.
- 1-hexadec-9-enoyl-sn-glycerol 3-phosphate + H2O -> Glycerol 3-phosphate + H+ + Hexadecenoate (n-C16:1) in the periplasm. Lysophospholipase L1 (2-acylglycerophosphotidate, n-C16:1) (periplasm), encoded by k141_32_12.
- H2O + Phosphatidylglycerol (dihexadec-9-enoyl, n-C16:1) -> 2-Acyl-sn-glycero-3-phosphoglycerol (n-C16:1) + H+ + Hexadecenoate (n-C16:1) in the periplasm. Phospholipase A1 (phosphatidylglycerol, n-C16:1) (periplasm), encoded by k141_94_28.
- H2O + Phosphatidylglycerol (dihexadec-9-enoyl, n-C16:1) -> 1-Acyl-sn-glycero-3-phosphoglycerol (n-C16:1) + H+ + Hexadecenoate (n-C16:1) in the periplasm. Phospholipase A2 (phosphatidylglycerol, n-C16:1) (periplasm), encoded by k141_94_28.
- 1-Acyl-sn-glycero-3-phosphoglycerol (n-C16:1) + H2O -> Glycerophosphoglycerol + H+ + Hexadecenoate (n-C16:1) in the periplasm. Lysophospholipase L1 (2-acylglycerophosphoglycerol, n-C16:1) (periplasm), encoded by k141_32_12.
- 2 Phosphatidylglycerol (dioctadecanoyl, n-C18:0) <-> Cardiolipin (tetraoctadecanoyl, n-C18:0) + Glycerol in the periplasm. Cardiolipin synthase (periplasmic, n-C18:0), encoded by k141_141_39 or k141_23_10 or k141_61_17.
- Cardiolipin (tetraoctadecanoyl, n-C18:0) + H2O -> H+ + 1,2-dioctadecanoyl-sn-glycerol 3-phosphate + Phosphatidylglycerol (dioctadecanoyl, n-C18:0) in the periplasm. Cardiolipin hydrolase (periplasm, n-C18:0), no gene assigned.
- H2O + 1,2-dioctadecanoyl-sn-glycerol 3-phosphate -> 1,2-Diacyl-sn-glycerol (dioctadecanoyl, n-C18:0) + Phosphate in the periplasm. Phosphatidate phosphatase (periplasmic, n-C18:0), encoded by k141_42_26.
- H2O + Phosphatidylglycerol (dioctadecanoyl, n-C18:0) -> 2-Acyl-sn-glycero-3-phosphoglycerol (n-C18:0) + H+ + Octadecanoate (n-C18:0) in the periplasm. Phospholipase A1 (phosphatidylglycerol, n-C18:0) (periplasm), encoded by k141_94_28.
- 2 Phosphatidylglycerol (dioctadec-11-enoyl, n-C18:1) <-> Cardiolipin (tetraoctadec-11-enoyl, n-C18:1) + Glycerol in the periplasm. Cardiolipin synthase (periplasmic, n-C18:1), encoded by k141_141_39 or k141_23_10 or k141_61_17.
- Cardiolipin (tetraoctadec-11-enoyl, n-C18:1) + H2O -> H+ + 1,2-dioctadec-11-enoyl-sn-glycerol 3-phosphate + Phosphatidylglycerol (dioctadec-11-enoyl, n-C18:1) in the periplasm. Cardiolipin hydrolase (periplasm, n-C18:1), no gene assigned.
- H2O + 1,2-dioctadec-11-enoyl-sn-glycerol 3-phosphate -> 1,2-Diacyl-sn-glycerol (dioctadec-11-enoyl, n-C18:1) + Phosphate in the periplasm. Phosphatidate phosphatase (periplasmic, n-C18:1), encoded by k141_42_26.
- H2O + Phosphatidylglycerol (dioctadec-11-enoyl, n-C18:1) -> 2-Acyl-sn-glycero-3-phosphoglycerol (n-C18:1) + H+ + Octadecenoate (n-C18:1) in the periplasm. Phospholipase A1 (phosphatidylglycerol, n-C18:1) (periplasm), encoded by k141_94_28.
- H2O + Phosphatidylglycerophosphate (ditetradecanoyl, n-C14:0) -> Phosphatidylglycerol (ditetradecanoyl, n-C14:0) + Phosphate in the periplasm. Phosphatidylglycerol phosphate phosphatase (periplasm, n-C14:0), encoded by k141_32_95 or k141_42_26.
- H2O + Phosphatidylglycerophosphate (ditetradec-7-enoyl, n-C14:1) -> Phosphatidylglycerol (ditetradec-7-enoyl, n-C14:1) + Phosphate in the periplasm. Phosphatidylglycerol phosphate phosphatase (periplasm, n-C14:1), encoded by k141_32_95 or k141_42_26.
- H2O + Phosphatidylglycerophosphate (dihexadecanoyl, n-C16:0) -> Phosphatidylglycerol (dihexadecanoyl, n-C16:0) + Phosphate in the periplasm. Phosphatidylglycerol phosphate phosphatase (periplasm, n-C16:0) (EC 3.1.3.27), encoded by k141_32_95 or k141_42_26.
- H2O + Phosphatidylglycerophosphate (dihexadec-9-enoyl, n-C16:1) -> Phosphatidylglycerol (dihexadec-9-enoyl, n-C16:1) + Phosphate in the periplasm. Phosphatidylglycerol phosphate phosphatase (periplasm, n-C16:1) (EC 3.1.3.27), encoded by k141_32_95 or k141_42_26.
- H2O + Phosphatidylglycerophosphate (dioctadecanoyl, n-C18:0) -> Phosphatidylglycerol (dioctadecanoyl, n-C18:0) + Phosphate in the periplasm. Phosphatidylglycerol phosphate phosphatase (periplasm, n-C18:0) (EC 3.1.3.27), encoded by k141_32_95 or k141_42_26.
- H2O + Phosphatidylglycerophosphate (dioctadec-11-enoyl, n-C18:1) -> Phosphatidylglycerol (dioctadec-11-enoyl, n-C18:1) + Phosphate in the periplasm. Phosphatidylglycerol phosphate phosphatase (periplasm, n-C18:1) (EC 3.1.3.27), encoded by k141_32_95 or k141_42_26.
- H2O + Phosphatidylethanolamine (didodecanoyl, n-C12:0) -> 2-Acyl-sn-glycero-3-phosphoethanolamine (n-C12:0) + Dodecanoate (n-C12:0) + H+ in the periplasm. Phospholipase A1 (phosphatidylethanolamine, n-C12:0) (periplasm), encoded by k141_94_28.
- H2O + Phosphatidylethanolamine (ditetradecanoyl, n-C14:0) -> 2-Acyl-sn-glycero-3-phosphoethanolamine (n-C14:0) + H+ + Tetradecanoate (n-C14:0) in the periplasm. Phospholipase A1 (phosphatidylethanolamine, n-C14:0) (periplasm), encoded by k141_94_28.
- H2O + Phosphatidylethanolamine (ditetradec-7-enoyl, n-C14:1) -> 2-Acyl-sn-glycero-3-phosphoethanolamine (n-C14:1) + H+ + Tetradecenoate (n-C14:1) in the periplasm. Phospholipase A1 (phosphatidylethanolamine, n-C14:1) (periplasm), encoded by k141_94_28.
- H2O + Phosphatidylethanolamine (dihexadecanoyl, n-C16:0) -> 2-Acyl-sn-glycero-3-phosphoethanolamine (n-C16:0) + H+ + Hexadecanoate (n-C16:0) in the periplasm. Phospholipase A1 (phosphatidylethanolamine, n-C16:0) (periplasm) (EC 3.1.1.32), encoded by k141_94_28.
- H2O + Phosphatidylethanolamine (dihexadec-9enoyl, n-C16:1) -> 2-Acyl-sn-glycero-3-phosphoethanolamine (n-C16:1) + H+ + Hexadecenoate (n-C16:1) in the periplasm. Phospholipase A1 (phosphatidylethanolamine, n-C16:1) (periplasm), encoded by k141_94_28.
- H2O + Phosphatidylethanolamine (dioctadecanoyl, n-C18:0) -> 2-Acyl-sn-glycero-3-phosphoethanolamine (n-C18:0) + H+ + Octadecanoate (n-C18:0) in the periplasm. Phospholipase A1 (phosphatidylethanolamine, n-C18:0) (periplasm) (EC 3.1.1.32), encoded by k141_94_28.
- H2O + Phosphatidylethanolamine (dioctadec-11-enoyl, n-C18:1) -> 2-Acyl-sn-glycero-3-phosphoethanolamine (n-C18:1) + H+ + Octadecenoate (n-C18:1) in the periplasm. Phospholipase A1 (phosphatidylethanolamine, n-C18:1) (periplasm), encoded by k141_94_28.
- H2O + Phosphatidylethanolamine (didodecanoyl, n-C12:0) -> 1-Acyl-sn-glycero-3-phosphoethanolamine (n-C12:0) + Dodecanoate (n-C12:0) + H+ in the periplasm. Phospholipase A2 (phosphatidylethanolamine, n-C12:0) (periplasm), encoded by k141_94_28.
- 1-Acyl-sn-glycero-3-phosphoethanolamine (n-C12:0) + H2O -> Dodecanoate (n-C12:0) + Sn-Glycero-3-phosphoethanolamine + H+ in the periplasm. Lysophospholipase L1 (2-acylglycerophosphoethanolamine, n-C12:0) (periplasm), encoded by k141_32_12.
- Sn-Glycero-3-phosphoethanolamine + H2O -> Ethanolamine + Glycerol 3-phosphate + H+ in the periplasm. Glycerophosphodiester phosphodiesterase (Glycerophosphoethanolamine) (EC 3.1.4.2, 3.1.4.46), encoded by k141_240_10.
- H2O + Phosphatidylethanolamine (ditetradec-7-enoyl, n-C14:1) -> 1-Acyl-sn-glycero-3-phosphoethanolamine (n-C14:1) + H+ + Tetradecenoate (n-C14:1) in the periplasm. Phospholipase A2 (phosphatidylethanolamine, n-C14:1) (periplasm), encoded by k141_94_28.
- 1-Acyl-sn-glycero-3-phosphoethanolamine (n-C14:1) + H2O -> Sn-Glycero-3-phosphoethanolamine + H+ + Tetradecenoate (n-C14:1) in the periplasm. Lysophospholipase L1 (2-acylglycerophosphoethanolamine, n-C14:1) (periplasm), encoded by k141_32_12.
- H2O + Phosphatidylethanolamine (dihexadec-9enoyl, n-C16:1) -> 1-Acyl-sn-glycero-3-phosphoethanolamine (n-C16:1) + H+ + Hexadecenoate (n-C16:1) in the periplasm. Phospholipase A2 (phosphatidylethanolamine, n-C16:1) (periplasm), encoded by k141_94_28.
- 1-Acyl-sn-glycero-3-phosphoethanolamine (n-C16:1) + H2O -> Sn-Glycero-3-phosphoethanolamine + H+ + Hexadecenoate (n-C16:1) in the periplasm. Lysophospholipase L1 (2-acylglycerophosphoethanolamine, n-C16:1) (periplasm), encoded by k141_32_12.
- CDP-1,2-ditetradecanoylglycerol + H2O -> CMP + 2 H+ + 1,2-ditetradecanoyl-sn-glycerol 3-phosphate in the cytosol. CDP-Diacylglycerol pyrophostatase (n-C14:0) (EC 3.6.1.26), encoded by k141_130_85.
- CTP + H+ + 1,2-ditetradecanoyl-sn-glycerol 3-phosphate -> CDP-1,2-ditetradecanoylglycerol + Diphosphate in the cytosol. CDP-diacylglycerol synthetase (n-C14:0) (EC 2.7.7.41), encoded by k141_159_337 or k141_42_97.
- H2O + 1,2-ditetradecanoyl-sn-glycerol 3-phosphate -> 1,2-Diacyl-sn-glycerol (ditetradecanoyl, n-C14:0) + Phosphate in the cytosol. Phosphatidate phosphatase (n-C14:0), encoded by k141_42_26.
- 1,2-Diacyl-sn-glycerol (ditetradecanoyl, n-C14:0) + ATP -> ADP + H+ + 1,2-ditetradecanoyl-sn-glycerol 3-phosphate in the cytosol. Diacylglycerol kinase (n-C14:0), encoded by k141_215_37.
- CDP-1,2-dihexadecanoylglycerol + H2O -> CMP + 2 H+ + 1,2-dihexadecanoyl-sn-glycerol 3-phosphate in the cytosol. CDP-Diacylglycerol pyrophostatase (n-C16:0) (EC 3.6.1.26), encoded by k141_130_85.
- CTP + H+ + 1,2-dihexadecanoyl-sn-glycerol 3-phosphate -> CDP-1,2-dihexadecanoylglycerol + Diphosphate in the cytosol. CDP-diacylglycerol synthetase (n-C16:0) (EC 2.7.7.41), encoded by k141_159_337 or k141_42_97.
- H2O + 1,2-dihexadecanoyl-sn-glycerol 3-phosphate -> 1,2-Diacyl-sn-glycerol (dihexadecanoyl, n-C16:0) + Phosphate in the cytosol. Phosphatidate phosphatase (n-C16:0) (EC 3.1.3.4), encoded by k141_42_26.
- 1,2-Diacyl-sn-glycerol (dihexadecanoyl, n-C16:0) + ATP -> ADP + H+ + 1,2-dihexadecanoyl-sn-glycerol 3-phosphate in the cytosol. Diacylglycerol kinase (n-C16:0) (EC 2.7.1.107), encoded by k141_215_37 or k141_240_164.
- CDP-1,2-dioctadecanoylglycerol + H2O -> CMP + 2 H+ + 1,2-dioctadecanoyl-sn-glycerol 3-phosphate in the cytosol. CDP-Diacylglycerol pyrophostatase (n-C18:0) (EC 3.6.1.26), encoded by k141_130_85.
- CTP + H+ + 1,2-dioctadecanoyl-sn-glycerol 3-phosphate -> CDP-1,2-dioctadecanoylglycerol + Diphosphate in the cytosol. CDP-diacylglycerol synthetase (n-C18:0) (EC 2.7.7.41), encoded by k141_159_337 or k141_42_97.
- H2O + 1,2-dioctadecanoyl-sn-glycerol 3-phosphate -> 1,2-Diacyl-sn-glycerol (dioctadecanoyl, n-C18:0) + Phosphate in the cytosol. Phosphatidate phosphatase (n-C18:0), encoded by k141_42_26.
- 1,2-Diacyl-sn-glycerol (dioctadecanoyl, n-C18:0) + ATP -> ADP + H+ + 1,2-dioctadecanoyl-sn-glycerol 3-phosphate in the cytosol. Diacylglycerol kinase (n-C18:0), encoded by k141_215_37.
- CDP-1,2-dioctadec-11-enoylglycerol + H2O -> CMP + 2 H+ + 1,2-dioctadec-11-enoyl-sn-glycerol 3-phosphate in the cytosol. CDP-Diacylglycerol pyrophostatase (n-C18:1) (EC 3.6.1.26), encoded by k141_130_85.
- CTP + H+ + 1,2-dioctadec-11-enoyl-sn-glycerol 3-phosphate -> CDP-1,2-dioctadec-11-enoylglycerol + Diphosphate in the cytosol. CDP-diacylglycerol synthetase (n-C18:1) (EC 2.7.7.41), encoded by k141_159_337 or k141_42_97.
- H2O + 1,2-dioctadec-11-enoyl-sn-glycerol 3-phosphate -> 1,2-Diacyl-sn-glycerol (dioctadec-11-enoyl, n-C18:1) + Phosphate in the cytosol. Phosphatidate phosphatase (n-C18:1), encoded by k141_42_26.
- 1,2-Diacyl-sn-glycerol (dioctadec-11-enoyl, n-C18:1) + ATP -> ADP + H+ + 1,2-dioctadec-11-enoyl-sn-glycerol 3-phosphate in the cytosol. Diacylglycerol kinase (n-C18:1), encoded by k141_215_37.

Genes: k141_254_165, k141_254_164, k141_187_6, k141_187_2, k141_148_12, k141_130_116, k141_148_49, k141_141_99, k141_130_85, k141_141_39, k141_23_10, k141_61_17, k141_215_37, k141_240_164, k141_159_337, k141_42_97, k141_215_36, k141_162_46, k141_75_131, k141_240_10, k141_75_105, k141_32_12, k141_94_24, k141_42_26, k141_32_95, k141_258_295, k141_94_28, k141_215_151, k141_24_3